AGORA2 Lactobacillus animalis KCTC 3501: Squalene and cholesterol synthesis
Organism: Lactobacillus animalis KCTC 3501
6 reactions and 7 genes.
Reactions are grouped by the subsystem they have in other AGORA2 strains.

reaction | equation | compartment | EC | gene rule | PMID
HMGCOARxi: Hydroxymethylglutaryl CoA reductase (ir) | 2 H+ + Hydroxymethylglutaryl-CoA + 2 NADH → CoA + (R)-mevalonate + 2 NAD+ | cytoplasm | 1.1.1.88 | g.3735.peg.355 | -
MEVK1c: Mevalonate Kinase (ATP) Cytosol | ATP + (R)-mevalonate → (R)-5-phosphonatomevalonate(3-) + ADP + H+ | cytoplasm | - | g.3735.peg.1290 or g.3735.peg.38 | -
PMEVKc: Phosphomevalonate Kinase, Cytosol | (R)-5-phosphonatomevalonate(3-) + ATP → (R)-5-Diphosphomevalonate + ADP | cytoplasm | - | g.3735.peg.1621 | -
DPMVDc: Diphosphomevalonate Decarboxylase, Cytosol | (R)-5-Diphosphomevalonate + ATP → ADP + CO2 + Isopentenyl diphosphate + phosphate | cytoplasm | - | g.3735.peg.1271 | -
IPDDI: Isopentenyl-Diphosphate D-Isomerase | Isopentenyl diphosphate ⇌ Dimethylallyl diphosphate | cytoplasm | 5.3.3.2 | g.3735.peg.1491 | -
HMGCOAS: Hydroxymethylglutaryl CoA synthase | CoA + H+ + Hydroxymethylglutaryl-CoA ⇌ Acetoacetyl-CoA + Acetyl-CoA + H2O | cytoplasm | 2.3.3.10 | g.3735.peg.1700 | -

Genes: g.3735.peg.1271, g.3735.peg.355, g.3735.peg.1700, g.3735.peg.1491, g.3735.peg.1290, g.3735.peg.38, g.3735.peg.1621